filtered-Reactions.tbl (DriesClose/Validation-PaRMMoSaHN): D-galactose degradation IV
Organism: an organism or community that the file does not name
22 reactions and 6 genes.

reaction | equation | compartment | EC | gene rule | PMID
rxn00763_c0: Glycerol:NAD+ oxidoreductase | NAD + Glycerol <-> H+ + NADH + D-Glyceraldehyde | cytosol | 1.1.1.1 | MAHDIM_01965 or MAHDIM_02315 or MAHDIM_07010 or MAHDIM_10890 or MAHDIM_12250 | -
rxn00765_c0: Glycerol:NADP+ oxidoreductase | NADP + Glycerol <-> H+ + NADPH + D-Glyceraldehyde | cytosol | 1.1.1.21, 1.1.1.139 | MAHDIM_01965 or MAHDIM_02315 or MAHDIM_07010 or MAHDIM_10890 or MAHDIM_12250 | -
rxn01043_c0: Xylitol:NADP+ oxidoreductase | NADP + Xylitol <-> H+ + NADPH + Xylose | cytosol | 1.1.1.21, 1.1.1.139 | MAHDIM_01965 or MAHDIM_02315 or MAHDIM_07010 or MAHDIM_10890 | -
rxn01290_c0: L-Arabitol:NAD+ 1-oxidoreductase | NAD + L-Lyxitol <-> H+ + NADH + L-Arabinose | cytosol | 1.1.1.21, 1.1.1.139 | MAHDIM_01965 or MAHDIM_02315 or MAHDIM_07010 or MAHDIM_10890 | -
rxn01291_c0: L-Arabitol:NADP+ 1-oxidoreductase | NADP + L-Lyxitol <-> H+ + NADPH + L-Arabinose | cytosol | 1.1.1.21, 1.1.1.139 | MAHDIM_01965 or MAHDIM_02315 or MAHDIM_07010 or MAHDIM_10890 | -
rxn01310_c0: D-Glucitol:NADP+ 1-oxidoreductase | NADP + Sorbitol <-> H+ + D-Glucose + NADPH | cytosol | 1.1.1.21, 1.1.1.139 | MAHDIM_01965 or MAHDIM_02315 or MAHDIM_07010 or MAHDIM_10890 | -
rxn01835_c0: Lactaldehyde:NAD+ 1-oxidoreductase | NAD + Lactaldehyde <-> H+ + NADH + 2-Oxopropanal | cytosol | 1.1.1.21, 1.1.1.139 | MAHDIM_01965 or MAHDIM_02315 or MAHDIM_07010 or MAHDIM_10890 | -
rxn01831_c0: (R)-Lactaldehyde:NAD+ oxidoreductase | NAD + D-Lactaldehyde <-> H+ + NADH + 2-Oxopropanal | cytosol | 1.1.1.21, 1.1.1.139 | MAHDIM_01965 or MAHDIM_02315 or MAHDIM_07010 or MAHDIM_10890 | -
rxn06252_c0: Alditol:NAD+ 1-oxidoreductase | NAD + Alditol <-> H+ + NADH + Aldose | cytosol | 1.1.1.21, 1.1.1.139 | MAHDIM_01965 or MAHDIM_02315 or MAHDIM_07010 or MAHDIM_10890 | -
rxn06253_c0: Alditol:NADP+ 1-oxidoreductase | NADP + Alditol <-> H+ + NADPH + Aldose | cytosol | 1.1.1.21, 1.1.1.139 | MAHDIM_01965 or MAHDIM_02315 or MAHDIM_07010 or MAHDIM_10890 | -
rxn11551_c0: galactitol:NAD+ 1-oxidoreductase | H+ + NADH + Galactose <-> NAD + Dulcose | cytosol | 1.1.1.21, 1.1.1.139 | MAHDIM_01965 or MAHDIM_02315 or MAHDIM_07010 or MAHDIM_10890 | -
rxn11552_c0: galactitol:NADP+ 1-oxidoreductase | H+ + NADPH + Galactose <-> NADP + Dulcose | cytosol | 1.1.1.21, 1.1.1.139 | MAHDIM_01965 or MAHDIM_02315 or MAHDIM_07010 or MAHDIM_10890 | -
rxn15122_c0: galactitol:NAD+ 1-oxidoreductase | H+ + NADH + beta D-Galactose <-> NAD + Dulcose | cytosol | 1.1.1.21, 1.1.1.139 | MAHDIM_01965 or MAHDIM_02315 or MAHDIM_07010 or MAHDIM_10890 | -
rxn15126_c0: galactitol:NADP+ 1-oxidoreductase | H+ + NADPH + beta D-Galactose <-> NADP + Dulcose | cytosol | 1.1.1.21, 1.1.1.139 | MAHDIM_01965 or MAHDIM_02315 or MAHDIM_07010 or MAHDIM_10890 | -
rxn15189_c0: xylitol:NADP+ oxidoreductase | NADP + Xylitol <-> H+ + NADPH + alpha-D-Xylose | cytosol | 1.1.1.21, 1.1.1.139 | MAHDIM_01965 or MAHDIM_02315 or MAHDIM_07010 or MAHDIM_10890 | -
rxn15190_c0: xylitol:NADP+ oxidoreductase | NADP + Xylitol <-> H+ + NADPH + beta-D-Xylose | cytosol | 1.1.1.21, 1.1.1.139 | MAHDIM_01965 or MAHDIM_02315 or MAHDIM_07010 or MAHDIM_10890 | -
rxn15238_c0: L-Arabitol:NAD+ 1-oxidoreductase | NAD + L-Lyxitol <-> H+ + NADH + beta-L-Arabinose | cytosol | 1.1.1.21, 1.1.1.139 | MAHDIM_01965 or MAHDIM_02315 or MAHDIM_07010 or MAHDIM_10890 | -
rxn15240_c0: L-Arabitol:NADP+ 1-oxidoreductase | NADP + L-Lyxitol <-> H+ + NADPH + beta-L-Arabinose | cytosol | 1.1.1.21, 1.1.1.139 | MAHDIM_01965 or MAHDIM_02315 or MAHDIM_07010 or MAHDIM_10890 | -
rxn15239_c0: L-Arabitol:NAD+ 1-oxidoreductase | NAD + L-Lyxitol <-> H+ + NADH + alpha-L-Arabinose | cytosol | 1.1.1.21, 1.1.1.139 | MAHDIM_01965 or MAHDIM_02315 or MAHDIM_07010 or MAHDIM_10890 | -
rxn15241_c0: L-Arabitol:NADP+ 1-oxidoreductase | NADP + L-Lyxitol <-> H+ + NADPH + alpha-L-Arabinose | cytosol | 1.1.1.21, 1.1.1.139 | MAHDIM_01965 or MAHDIM_02315 or MAHDIM_07010 or MAHDIM_10890 | -
rxn15345_c0: Propane-1,2-diol:NAD+ 1-oxidoreductase | NADP + (2S)-propane-1,2-diol <-> H+ + NADPH + L-Lactaldehyde | cytosol | 1.1.1.21, 1.1.1.139 | MAHDIM_01965 or MAHDIM_02315 or MAHDIM_07010 or MAHDIM_10250 or MAHDIM_10890 | -
rxn15346_c0: Propane-1,2-diol:NAD+ 1-oxidoreductase | NADP + (R)-1,2-Propanediol <-> H+ + NADPH + D-Lactaldehyde | cytosol | 1.1.1.21, 1.1.1.139 | MAHDIM_01965 or MAHDIM_02315 or MAHDIM_07010 or MAHDIM_10890 | -